Nicotinate and nicotinamide metabolism in an organism or community that the file does not name
Subsystem of 1496.6000.PATRIC.KEGGprot.bhi (csbl/cdifficile_diet_interactions), a genome-scale metabolic model of an organism or community that the file does not name. It holds 16 reactions and 18 genes.
The model file names no subsystems; reactions are grouped by the subsystem or pathway that their identifiers have in BiGG, VMH, KEGG or MetaCyc, so a group may be only a fragment of its pathway.
Identifiers like cdf:CD630_10490 are KEGG genes, often of other species, which seem to stand in for this genome's matching genes.

reaction | equation | compartment | EC | gene rule | PMID
rxn38696_c: Rxnbwi-19.X | ATP + NAD <-> NADP + ADP + H+ | cytosol | 2.7.1.23 | cdf:CD630_10490 | -
rxn32216_c: Nad(+) Synthetase | Deamido-NAD + ATP + NH3 -> NAD + PPi + AMP + 2 H+ | cytosol | 6.3.1.5, 6.3.5.1 | cdf:CD630_07940 | -
rxn02523_c: Maleamate Amidohydrolase | Maleate + NH3 <-> Maleamate + H2O | cytosol | 3.5.1.107 | hdf:AArcSl_1053 | -
rxn20003_c: L-Aspartate Oxidase | O2 + L-Aspartate -> Iminoaspartate + H2O2 | cytosol | 1.4.3.16 | cdf:CD630_23710 | -
rxn20661_c: Quinolinate Synthase | Glycerone-phosphate + Iminoaspartate -> 2 H2O + Phosphate + H+ + Quinolinate | cytosol | 2.5.1.72 | cdf:CD630_23720 | -
rxn30860_c: Nicotinamide ribonucleotide phosphohydrolase | Nicotinamide ribonucleotide + H2O <-> N-Ribosylnicotinamide + Phosphate | cytosol | 3.1.3.5 | csh:Closa_3590 or cdf:CD630_25370 or tco:Theco_1499 or caqu:CAQU_08040 | -
rxn01646_c: N-Ribosylnicotinamide:orthophosphate ribosyltransferase | Phosphate + N-Ribosylnicotinamide <-> Nicotinamide + H+ + Ribose 1-phosphate | cytosol | 2.4.2.1 | ols:Olsu_1422 or cdc:CD196_1084 | -
rxn38280_c: Nicotinamidase | H2O + Nicotinamide <-> NH3 + Niacin | cytosol | 3.5.1.19, 3.5.1.4 | fia:NA23_04480 | -
rxn31946_c: Nicotinate Phosphoribosyltransferase | PPi + Nicotinate ribonucleotide <-> Niacin + PRPP | cytosol | 2.4.2.11 | cdf:CD630_35430 or aaxa:NCTC10138_01451 | -
rxn01261_c: nicotinate:NADP+ 6-oxidoreductase (hydroxylating) | H2O + NADP + Niacin <-> 6-Hydroxynicotinate + NADPH + H+ | cytosol | 1.17.1.5 | dor:Desor_1381 | -
rxn01647_c: Nicotinate D-ribonucleoside:orthophosphate ribosyltransferase | Nicotinate D-ribonucleoside + Phosphate <-> H+ + Niacin + Ribose 1-phosphate | cytosol | 2.4.2.1 | ols:Olsu_1422 or cdc:CD196_1084 | -
rxn01671_c: ATP:N-ribosylnicotinamide 5'-phosphotransferase | ATP + N-Ribosylnicotinamide <-> ADP + H+ + Nicotinamide ribonucleotide | cytosol | 2.7.1.22 | smf:Smon_0517 | -
rxn01669_c: Nicotinamide-D-ribonucleotide amidohydrolase | H2O + Nicotinamide ribonucleotide <-> NH3 + Nicotinate ribonucleotide | cytosol | 3.5.1.42 | cdf:CD630_14090 | -
rxn02400_c: Nicotinate D-ribonucleotide phosphohydrolase | Nicotinate ribonucleotide + H2O -> Nicotinate D-ribonucleoside + Phosphate | cytosol | 3.1.3.5 | csh:Closa_3590 or cdf:CD630_25370 or tco:Theco_1499 or caqu:CAQU_08040 | -
rxn00105_c: ATP:nicotinamide-nucleotide adenylyltransferase | ATP + Nicotinamide ribonucleotide <-> NAD + PPi | cytosol | 2.7.7.1, 2.7.7.18 | - | -
rxn15165_c: N-ribosylnicotinamide ribohydrolase | H2O + N-Ribosylnicotinamide -> beta-D-Ribofuranose + H+ + Nicotinamide | cytosol | 3.2.2.-, 3.2.2.1 | cdf:CD630_16820 | -